One subsystem of B_thetaiotaomicron (behzadk/ParaGEM), a genome-scale metabolic model of an organism or community that the file does not name: 9 reactions and 10 genes.
The model file names no subsystems; reactions are grouped by the subsystem or pathway that their identifiers have in BiGG, VMH, KEGG or MetaCyc, so a group may be only a fragment of its pathway.

- CoA + S Succinyldihydrolipoamide => Succinyl-CoA + Dihydrolipoamide in the cytosol. Oxoglutarate dehydrogenase (dihydrolipoamide S-succinyltransferase) (EC 2.3.1.61), encoded by AAO75418_1.
- ATP + CoA + Succinate <=> ADP + Phosphate + Succinyl-CoA in the cytosol. Succinyl-CoA synthetase (ADP-forming) (EC 6.2.1.5), encoded by AAO75894_1 and AAO75895_1.
- Fumarate + H2O <=> L-Malate in the cytosol. Fumarase (EC 4.2.1.2), encoded by AAO77363_1.
- L-Malate + NAD+ <=> H+ + NADH + Oxaloacetate in the cytosol. Malate dehydrogenase (EC 1.1.1.37), encoded by AAO79016_1.
- Acetyl-CoA + H2O + Oxaloacetate => Citrate + CoA + H+ in the cytosol. Citrate synthase (EC 2.3.3.3), encoded by AAO77177_1.
- Citrate <=> Isocitrate in the cytosol. Aconitase (EC 4.2.1.3), encoded by AAO77179_1.
- Isocitrate + NADP+ <=> 2-Oxoglutarate + CO2 + NADPH in the cytosol. Isocitrate dehydrogenase (NADP) (EC 1.1.1.42), encoded by AAO77178_1.
- 2-Oxoglutarate + H+ => CO2 + Succinic semialdehyde in the cytosol. 2 oxoglutarate decarboxylase (EC 4.1.1.71), encoded by AAO79806_1.
- FADH2 + Fumarate => FAD + Succinate in the cytosol. Succinate dehydrogenase (EC 1.3.5.1), encoded by AAO77174_1.

Subsystem: Citric Acid Cycle